AGORA2 Aeromonas hydrophila 116: Inositol phosphate metabolism
Organism: Aeromonas hydrophila 116
3 reactions and 1 gene.

1. Myo-Inositol 1-Phosphatase (MI1PP), EC 3.1.3.25
   Water + 1D-myo-inositol 1-phosphate(2-) → myo-inositol + hydrogenphosphate  (cytosol)
   Genes: F877_RS0115515

2. Myo-Inositol 3-Phosphatase (MI3PP), EC 3.1.3.25
   Water + 1D-myo-inositol 3-phosphate(2-) → myo-inositol + hydrogenphosphate  (cytosol)
   Genes: F877_RS0115515

3. Myo-Inositol 4-Phosphatase (MI4PP), EC 3.1.3.25
   Water + 1D-myo-inositol 4-phosphate(2-) → myo-inositol + hydrogenphosphate  (cytosol)
   Genes: F877_RS0115515